One subsystem of 1019.50 (emmamglass/PATHGENN), a genome-scale metabolic model of Capnocytophaga sputigena: 11 reactions and 13 genes.
The model file names no subsystems; reactions are grouped by the subsystem or pathway that their identifiers have in BiGG, VMH, KEGG or MetaCyc, so a group may be only a fragment of its pathway.
Gene identifiers with a prefix, such as eao:BD94_3440, appear to be sequence matches in KEGG and can belong to other species.

reaction | equation | compartment | EC | gene rule | PMID
2-oxepin-2(3H)-ylideneacetyl-CoA hydrolyase | 2-Oxepin-2(3H)-ylideneacetyl-CoA + H2O <-> (5Z)-3,8-dioxooct-5-enoyl-CoA | cytosol | 3.3.2.12, 3.7.1.16 | eao:BD94_3440 | -
3-Oxo-5,6-Dehydrosuberyl-Coa Semialdehyde:Nadp+ Oxidoreductase | (5Z)-3,8-dioxooct-5-enoyl-CoA + H2O + NADP <-> (5Z)-7-carboxy-3-oxohept-5-enoyl-CoA + NADPH + 2 H+ | cytosol | 1.17.1.7, 1.2.1.91 | eao:BD94_3440 | -
2-hydroxy-6-ketononotrienedioate hydrolase | 2-Hydroxy-6-ketononatrienedioate + H2O -> Oxopent-4-enoate + H+ + Fumarate | cytosol | 3.7.1.-, 3.7.1.14 | gaa:HX109_09610 | -
2-Hydroxy-6-Oxonona-2,4-Diene-1,9-Dioate Succinylhydrolase | 2-Hydroxy-6-oxonona-2,4-diene-1,9-dioate + H2O -> Succinate + H+ + Oxopent-4-enoate | cytosol | 3.7.1.-, 3.7.1.14 | gaa:HX109_09610 | -
Phenylalanine Transaminase | Phenylpyruvate + L-Glutamate <-> L-Phenylalanine + 2-Oxoglutarate | cytosol | 2.6.1.1, 2.6.1.5, 2.6.1.57 | cspu:CGC55_01430 or cspu:CGC55_13320 or mdv:C5Q96_00430 | -
2-phenylacetamide amidohydrolase | 2-Phenylacetamide + H2O + H+ <-> NH3 + PACT | cytosol | 3.5.1.4 | lagg:B0E33_10030 or vei:Veis_0353 | -
Phenylacetate-Coa Ligase | PACT + ATP + CoA -> PPi + AMP + 2 H+ + Phenylacetyl-CoA | cytosol | 6.2.1.30 | dba:Dbac_1405 or cspu:CGC55_04455 | -
phenylacetyl-CoA:quinone oxidoreductase | 2 Chinone + Phenylacetyl-CoA + H2O <-> Phenylglyoxylyl-CoA + 2 Quinol | cytosol | 1.17.5.1 | acom:CEW83_03760 | -
phenylglyoxylyl-CoA hydrolase | H2O + Phenylglyoxylyl-CoA -> Benzoylformate + CoA + H+ | cytosol | 3.1.2.25 | acom:CEW83_03760 | -
Phenylacetyl-Coa:Oxygen Oxidoreductase (1,2-Epoxidizing) | NADPH + O2 + H+ + Phenylacetyl-CoA -> 2-(1,2-Epoxy-1,2-dihydrophenyl)acetyl-CoA + H2O + NADP | cytosol | 1.14.13.149 | cspu:CGC55_13535 or nmk:CHR53_20320 | -
Caffeoyl-CoA O-methyltransferase | Caffeoyl-CoA + S-Adenosyl-L-methionine <-> Feruloyl-CoA + S-Adenosyl-homocysteine + H+ | cytosol | 2.1.1.104 | capn:CBG49_09380 | -

Genes: acom:CEW83_03760, eao:BD94_3440, cspu:CGC55_13535, nmk:CHR53_20320, gaa:HX109_09610, dba:Dbac_1405, cspu:CGC55_04455, cspu:CGC55_01430, cspu:CGC55_13320, mdv:C5Q96_00430, lagg:B0E33_10030, vei:Veis_0353, capn:CBG49_09380

Subsystem: Phenylalanine metabolism